One subsystem of Path2Models BMID000000141033, a genome-scale metabolic model of Pyrococcus horikoshii (strain ATCC 700860 / DSM 12428 / JCM 9974 / NBRC 100139 / OT-3): 2 reactions and 1 gene.
The model assigns no subsystems; reactions are grouped by the KEGG pathway of their KEGG reaction, so a group may be only a fragment of its pathway. Arrows are two-way because the pipeline did not curate directions.

reaction | equation | compartment | EC | gene rule | PMID
retinol:NAD+ oxidoreductase | H(+) + NADH(2-) + retinal <=> all-trans-retinol + NAD(+) | intracellular | 1.1.1.1, 1.1.1.105 | PH_RS03490 [PH0743] | -
retinol: NADP+ oxidoreductase | H(+) + retinal + NADPH <=> all-trans-retinol + NADP(+) | intracellular | 1.1.1.-, 1.1.1.105, 1.1.1.300 | PH_RS03490 [PH0743] | -

Subsystem: Retinol metabolism